A KEGG organism pathway
Organism: Methanoculleus marisnigri (Prokaryotes > Archaea > Methanobacteriota > Methanoculleus) (part 1 of 4)
The steps and any description are KEGG's general ones. This genome's genes are matched to them by orthology.

Reaction sequence 1:
Step 1: 2-Oxoglutarate + Acetyl-CoA <=> (R)-2-Hydroxybutane-1,2,4-tricarboxylate. Acetyl-CoA + H2O + 2-Oxoglutarate <=> (R)-2-Hydroxybutane-1,2,4-tricarboxylate + CoA (R00271, EC 2.3.3.14). Catalysed by methanogen homocitrate synthase: Memar_0633.
Step 2: (R)-2-Hydroxybutane-1,2,4-tricarboxylate <=> (Z)-But-1-ene-1,2,4-tricarboxylate. (R)-2-Hydroxybutane-1,2,4-tricarboxylate <=> (Z)-But-1-ene-1,2,4-tricarboxylate + H2O (R03444, EC 4.2.1.114). Catalysed by methanogen homoaconitase large subunit: Memar_0634; methanogen homoaconitase small subunit: Memar_0635.
Step 3: (Z)-But-1-ene-1,2,4-tricarboxylate <=> Homoisocitrate. Homoisocitrate <=> (Z)-But-1-ene-1,2,4-tricarboxylate + H2O (R04371, EC 4.2.1.114). Catalysed by methanogen homoaconitase large subunit: Memar_0634; methanogen homoaconitase small subunit: Memar_0635.
Alternative to steps 2-3: (R)-2-Hydroxybutane-1,2,4-tricarboxylate <=> Homoisocitrate (R09720, EC 4.2.1.114). Catalysed by methanogen homoaconitase large subunit: Memar_0634; methanogen homoaconitase small subunit: Memar_0635.
Step 4: Homoisocitrate <=> 2-Oxoadipate. Homoisocitrate + NAD+ <=> 2-Oxoadipate + CO2 + NADH + H+ (R01934, EC 1.1.1.87). Catalysed by methanogen homoisocitrate dehydrogenase: Memar_0637.
Step 5: 2-Oxoadipate + Acetyl-CoA <=> (R)-(Homo)2-citrate. 2-Oxoadipate + Acetyl-CoA + H2O <=> (R)-(Homo)2-citrate + CoA (R08331, EC 2.3.3.-). Catalysed by methanogen homocitrate synthase: Memar_0633.
Step 6: (R)-(Homo)2-citrate <=> cis-(Homo)2-aconitate. (R)-(Homo)2-citrate <=> cis-(Homo)2-aconitate + H2O (R10392, EC 4.2.1.114). Catalysed by methanogen homoaconitase large subunit: Memar_0634; methanogen homoaconitase small subunit: Memar_0635.
Step 7: cis-(Homo)2-aconitate <=> (-)-threo-Iso(homo)2-citrate. cis-(Homo)2-aconitate + H2O <=> (-)-threo-Iso(homo)2-citrate (R10393, EC 4.2.1.114). Catalysed by methanogen homoaconitase large subunit: Memar_0634; methanogen homoaconitase small subunit: Memar_0635.
Alternative to steps 6-7: (R)-(Homo)2-citrate <=> (-)-threo-Iso(homo)2-citrate (R10391, EC 4.2.1.114). Catalysed by methanogen homoaconitase large subunit: Memar_0634; methanogen homoaconitase small subunit: Memar_0635.
Step 8: (-)-threo-Iso(homo)2-citrate <=> 2-Oxopimelate. (-)-threo-Iso(homo)2-citrate + NAD+ <=> 2-Oxopimelate + CO2 + NADH + H+ (R08214, EC 1.1.1.-). Catalysed by methanogen homoisocitrate dehydrogenase: Memar_0637.
Step 9: 2-Oxopimelate + Acetyl-CoA <=> (R)-(Homo)3-citrate. 2-Oxopimelate + Acetyl-CoA + H2O <=> (R)-(Homo)3-citrate + CoA (R08332, EC 2.3.3.-). Catalysed by methanogen homocitrate synthase: Memar_0633.
Step 10: (R)-(Homo)3-citrate <=> cis-(Homo)3-aconitate. (R)-(Homo)3-citrate <=> cis-(Homo)3-aconitate + H2O (R10395, EC 4.2.1.114). Catalysed by methanogen homoaconitase large subunit: Memar_0634; methanogen homoaconitase small subunit: Memar_0635.
Step 11: cis-(Homo)3-aconitate <=> (-)-threo-Iso(homo)3-citrate. cis-(Homo)3-aconitate + H2O <=> (-)-threo-Iso(homo)3-citrate (R10396, EC 4.2.1.114). Catalysed by methanogen homoaconitase large subunit: Memar_0634; methanogen homoaconitase small subunit: Memar_0635.
Alternative to steps 10-11: (R)-(Homo)3-citrate <=> (-)-threo-Iso(homo)3-citrate (R10394, EC 4.2.1.114). Catalysed by methanogen homoaconitase large subunit: Memar_0634; methanogen homoaconitase small subunit: Memar_0635.
Step 12: (-)-threo-Iso(homo)3-citrate <=> 2-Oxosuberate. (-)-threo-Iso(homo)3-citrate + NAD+ <=> 2-Oxosuberate + CO2 + NADH + H+ (R08215, EC 1.1.1.-). Catalysed by methanogen homoisocitrate dehydrogenase: Memar_0637.

Reaction sequence 2:
Step 1: Pyruvate <=> (S)-2-Acetolactate. (S)-2-Acetolactate + CO2 <=> 2 Pyruvate (R00226, EC 2.2.1.6). Catalysed by acetolactate synthase I/II/III large subunit: Memar_1070; acetolactate synthase I/III small subunit: Memar_1071.
Step 2: (S)-2-Acetolactate <=> 3-Hydroxy-3-methyl-2-oxobutanoic acid (R05071, EC 1.1.1.86). Catalysed by ketol-acid reductoisomerase: Memar_2172.
Step 3: 3-Hydroxy-3-methyl-2-oxobutanoic acid => (R)-2,3-Dihydroxy-3-methylbutanoate. (R)-2,3-Dihydroxy-3-methylbutanoate + NADP+ <=> 3-Hydroxy-3-methyl-2-oxobutanoic acid + NADPH + H+ (R04440, EC 1.1.1.86). Catalysed by ketol-acid reductoisomerase: Memar_2172.
Alternative to steps 2-3: (S)-2-Acetolactate => (R)-2,3-Dihydroxy-3-methylbutanoate. (R)-2,3-Dihydroxy-3-methylbutanoate + NADP+ <=> (S)-2-Acetolactate + NADPH + H+ (R04439, EC 1.1.1.86). Catalysed by ketol-acid reductoisomerase: Memar_2172.
Step 4: (R)-2,3-Dihydroxy-3-methylbutanoate <=> 3-Methyl-2-oxobutanoic acid. (R)-2,3-Dihydroxy-3-methylbutanoate <=> 3-Methyl-2-oxobutanoic acid + H2O (R04441, EC 4.2.1.9). Catalysed by dihydroxy-acid dehydratase: Memar_0985.
Step 5: 3-Methyl-2-oxobutanoic acid <=> L-Valine. L-Valine + 2-Oxoglutarate <=> 3-Methyl-2-oxobutanoic acid + L-Glutamate (R01214, EC 2.6.1.42). Catalysed by branched-chain amino acid aminotransferase: Memar_1735.
Step 6: New starting compound: 2-Oxobutanoate <=> (S)-2-Aceto-2-hydroxybutanoate. Pyruvate + 2-Oxobutanoate <=> (S)-2-Aceto-2-hydroxybutanoate + CO2 (R08648, EC 2.2.1.6). Catalysed by acetolactate synthase I/II/III large subunit: Memar_1070; acetolactate synthase I/III small subunit: Memar_1071.
Step 7: (S)-2-Aceto-2-hydroxybutanoate <=> (R)-3-Hydroxy-3-methyl-2-oxopentanoate (R05069, EC 1.1.1.86). Catalysed by ketol-acid reductoisomerase: Memar_2172.
Step 8: (R)-3-Hydroxy-3-methyl-2-oxopentanoate => (R)-2,3-Dihydroxy-3-methylpentanoate. (R)-2,3-Dihydroxy-3-methylpentanoate + NADP+ <=> (R)-3-Hydroxy-3-methyl-2-oxopentanoate + NADPH + H+ (R05068, EC 1.1.1.86). Catalysed by ketol-acid reductoisomerase: Memar_2172.
Step 9: (R)-2,3-Dihydroxy-3-methylpentanoate <=> (S)-3-Methyl-2-oxopentanoic acid. (R)-2,3-Dihydroxy-3-methylpentanoate <=> (S)-3-Methyl-2-oxopentanoic acid + H2O (R05070, EC 4.2.1.9). Catalysed by dihydroxy-acid dehydratase: Memar_0985.
Step 10: (S)-3-Methyl-2-oxopentanoic acid <=> L-Isoleucine. L-Isoleucine + 2-Oxoglutarate <=> (S)-3-Methyl-2-oxopentanoic acid + L-Glutamate (R02199, EC 2.6.1.42). Catalysed by branched-chain amino acid aminotransferase: Memar_1735.

Reaction sequence 3:
Step 1: alpha-D-Glucose <=> alpha-D-Glucose 6-phosphate. ATP + alpha-D-Glucose <=> ADP + alpha-D-Glucose 6-phosphate (R01786, EC 2.7.1.2). Catalysed by glucokinase: Memar_2487.
Step 2: alpha-D-Glucose 6-phosphate <=> D-Fructose 6-phosphate (R13199, EC 5.3.1.9). Catalysed by glucose-6-phosphate isomerase, archaeal: Memar_0485.
Step 3: D-Fructose 6-phosphate <=> D-Fructose 1,6-bisphosphate. ATP + D-Fructose 6-phosphate <=> ADP + D-Fructose 1,6-bisphosphate (R00756, EC 2.7.1.11). Catalysed by 6-phosphofructokinase 1: Memar_0927; ATP-dependent phosphofructokinase / diphosphate-dependent phosphofructokinase: Memar_1368.
Step 4: D-Fructose 1,6-bisphosphate <=> Glycerone phosphate + D-Glyceraldehyde 3-phosphate (R01068, EC 4.1.2.13). Catalysed by fructose 1,6-bisphosphate aldolase/phosphatase: Memar_1563; fructose-bisphosphate aldolase / 6-deoxy-5-ketofructose 1-phosphate synthase: Memar_1367; fructose-bisphosphate aldolase / 2-amino-3,7-dideoxy-D-threo-hept-6-ulosonate synthase: Memar_1302, Memar_1303.
Step 5: Glycerone phosphate <=> D-Glyceraldehyde 3-phosphate. D-Glyceraldehyde 3-phosphate <=> Glycerone phosphate (R01015, EC 5.3.1.1). Catalysed by triosephosphate isomerase (TIM): Memar_1292.
Step 6: D-Glyceraldehyde 3-phosphate <=> 3-Phospho-D-glyceroyl phosphate. D-Glyceraldehyde 3-phosphate + Orthophosphate + NAD+ <=> 3-Phospho-D-glyceroyl phosphate + NADH + H+ (R01061, EC 1.2.1.59). Catalysed by glyceraldehyde-3-phosphate dehydrogenase (NAD(P)+) (phosphorylating): Memar_2497. Alternatively: D-Glyceraldehyde 3-phosphate + Orthophosphate + NADP+ <=> 3-Phospho-D-glyceroyl phosphate + NADPH + H+ (R01063, EC 1.2.1.59). Catalysed by glyceraldehyde-3-phosphate dehydrogenase (NAD(P)+) (phosphorylating): Memar_2497.
Step 7: 3-Phospho-D-glyceroyl phosphate <=> 3-Phospho-D-glycerate. ATP + 3-Phospho-D-glycerate <=> ADP + 3-Phospho-D-glyceroyl phosphate (R01512, EC 2.7.2.3). Catalysed by phosphoglycerate kinase: Memar_0290, Memar_0928.
Step 8: 3-Phospho-D-glycerate <=> 2-Phospho-D-glycerate. 2-Phospho-D-glycerate <=> 3-Phospho-D-glycerate (R01518, EC 5.4.2.11, 5.4.2.12). Catalysed by 2,3-bisphosphoglycerate-dependent phosphoglycerate mutase: Memar_1052; 2,3-bisphosphoglycerate-independent phosphoglycerate mutase: Memar_0425, Memar_0702.
Step 9: 2-Phospho-D-glycerate <=> Phosphoenolpyruvate. 2-Phospho-D-glycerate <=> Phosphoenolpyruvate + H2O (R00658, EC 4.2.1.11). Catalysed by enolase 1/2/3: Memar_0763, Memar_1809.
Step 10: Phosphoenolpyruvate <=> Pyruvate. ATP + Pyruvate <=> ADP + Phosphoenolpyruvate (R00200, EC 2.7.1.40). Catalysed by pyruvate kinase: Memar_0527.

Reaction sequence 4:
Step 1: CO2 <=> Formylmethanofuran. Formylmethanofuran + 2 Oxidized ferredoxin + H2O <=> Methanofuran + 2 Reduced ferredoxin + CO2 + 2 H+ (R03015, EC 1.2.7.12). Catalysed by formylmethanofuran dehydrogenase subunit A: Memar_0371, Memar_0619, Memar_1188; formylmethanofuran dehydrogenase subunit B: Memar_0372, Memar_0620, Memar_1187, Memar_1829; formylmethanofuran dehydrogenase subunit C: Memar_0370, Memar_0618, Memar_1189; formylmethanofuran dehydrogenase subunit D: Memar_0373, Memar_0621, Memar_1186; 4Fe-4S ferredoxin: Memar_0626; 4Fe-4S ferredoxin: Memar_0627; formylmethanofuran dehydrogenase subunit E: Memar_1046, Memar_2371.
Step 2: Formylmethanofuran <=> 5-Formyl-5,6,7,8-tetrahydromethanopterin. Formylmethanofuran + 5,6,7,8-Tetrahydromethanopterin <=> Methanofuran + 5-Formyl-5,6,7,8-tetrahydromethanopterin (R03390, EC 2.3.1.101). Catalysed by formylmethanofuran--tetrahydromethanopterin N-formyltransferase: Memar_0628.
Step 3: 5-Formyl-5,6,7,8-tetrahydromethanopterin <=> 5,10-Methenyltetrahydromethanopterin. 5,10-Methenyltetrahydromethanopterin + H2O <=> 5-Formyl-5,6,7,8-tetrahydromethanopterin + H+ (R03464, EC 3.5.4.27). Catalysed by methenyltetrahydromethanopterin cyclohydrolase: Memar_0263, Memar_0668.
Step 4: 5,10-Methenyltetrahydromethanopterin <=> 5,10-Methylenetetrahydromethanopterin. 5,10-Methylenetetrahydromethanopterin + Coenzyme F420 + H+ <=> 5,10-Methenyltetrahydromethanopterin + Reduced coenzyme F420 (R04456, EC 1.5.98.1). Catalysed by methylenetetrahydromethanopterin dehydrogenase: Memar_0562.
Step 5: 5,10-Methylenetetrahydromethanopterin <=> 5-Methyl-5,6,7,8-tetrahydromethanopterin. 5,10-Methylenetetrahydromethanopterin + Reduced coenzyme F420 <=> 5-Methyl-5,6,7,8-tetrahydromethanopterin + Coenzyme F420 (R04464, EC 1.5.98.2). Catalysed by 5,10-methylenetetrahydromethanopterin reductase: Memar_0557.
Step 6: 5-Methyl-5,6,7,8-tetrahydromethanopterin + Coenzyme M => 2-(Methylthio)ethanesulfonate. 5-Methyl-5,6,7,8-tetrahydromethanopterin + Coenzyme M + 2 Sodium cation(side 1) <=> 5,6,7,8-Tetrahydromethanopterin + 2-(Methylthio)ethanesulfonate + 2 Sodium cation(side 2) (R04347, EC 7.2.1.4). Catalysed by tetrahydromethanopterin S-methyltransferase subunit A: Memar_0606, Memar_0608; tetrahydromethanopterin S-methyltransferase subunit B: Memar_0609; tetrahydromethanopterin S-methyltransferase subunit C: Memar_0610; tetrahydromethanopterin S-methyltransferase subunit D: Memar_0611; tetrahydromethanopterin S-methyltransferase subunit E: Memar_0612; tetrahydromethanopterin S-methyltransferase subunit F: Memar_0607; tetrahydromethanopterin S-methyltransferase subunit H: Memar_0605.
Step 7: 2-(Methylthio)ethanesulfonate + Coenzyme B <=> Methane + Coenzyme M 7-mercaptoheptanoylthreonine-phosphate heterodisulfide. Coenzyme B + 2-(Methylthio)ethanesulfonate <=> Coenzyme M 7-mercaptoheptanoylthreonine-phosphate heterodisulfide + Methane (R04541, EC 2.8.4.1). Catalysed by methyl-coenzyme M reductase alpha subunit: Memar_0378, Memar_0613; methyl-coenzyme M reductase beta subunit: Memar_0375, Memar_0617; methyl-coenzyme M reductase gamma subunit: Memar_0377, Memar_0614.
Step 8: Coenzyme M 7-mercaptoheptanoylthreonine-phosphate heterodisulfide <=> Coenzyme B + Coenzyme M. Coenzyme B + Coenzyme M + 2 Oxidized ferredoxin <=> Coenzyme M 7-mercaptoheptanoylthreonine-phosphate heterodisulfide + 2 Reduced ferredoxin + 2 H+ (R11931, EC 1.8.7.3). Catalysed by heterodisulfide reductase subunit A2: Memar_0623, Memar_1693; heterodisulfide reductase subunit B2: Memar_0624; heterodisulfide reductase subunit C2: Memar_0625. Alternatively: Coenzyme B + Coenzyme M + 2 Coenzyme F420 + 2 Reduced ferredoxin + 2 H+ <=> Coenzyme M 7-mercaptoheptanoylthreonine-phosphate heterodisulfide + 2 Reduced coenzyme F420 + 2 Oxidized ferredoxin (R11928, EC 1.8.98.4). Catalysed by heterodisulfide reductase subunit A2: Memar_0623, Memar_1693; heterodisulfide reductase subunit B2: Memar_0624; heterodisulfide reductase subunit C2: Memar_0625. Alternatively: Coenzyme B + Coenzyme M + 2 Reduced ferredoxin + 2 H+ <=> Coenzyme M 7-mercaptoheptanoylthreonine-phosphate heterodisulfide + 2 Oxidized ferredoxin + 2 Hydrogen (R11943, EC 1.8.98.5). Catalysed by heterodisulfide reductase subunit A2: Memar_0623, Memar_1693; heterodisulfide reductase subunit B2: Memar_0624; heterodisulfide reductase subunit C2: Memar_0625; F420-non-reducing hydrogenase large subunit: Memar_1007; F420-non-reducing hydrogenase iron-sulfur subunit: Memar_0622; F420-non-reducing hydrogenase small subunit: Memar_1008. Alternatively: Coenzyme B + Coenzyme M + 2 Reduced ferredoxin + 2 CO2 + 2 H+ <=> Coenzyme M 7-mercaptoheptanoylthreonine-phosphate heterodisulfide + 2 Oxidized ferredoxin + 2 Formate (R11944, EC 1.8.98.6). Catalysed by formate dehydrogenase (coenzyme F420) beta subunit: Memar_1044, Memar_1378, Memar_1380, Memar_1623; heterodisulfide reductase subunit A2: Memar_0623, Memar_1693; heterodisulfide reductase subunit B2: Memar_0624; heterodisulfide reductase subunit C2: Memar_0625; F420-non-reducing hydrogenase iron-sulfur subunit: Memar_0622; formate dehydrogenase (coenzyme F420) alpha subunit: Memar_1045, Memar_1379, Memar_1381, Memar_1624.

Reaction sequence 5:
Step 1: L-Aspartate <=> 4-Phospho-L-aspartate. ATP + L-Aspartate <=> ADP + 4-Phospho-L-aspartate (R00480, EC 2.7.2.4). Catalysed by aspartate kinase: Memar_0222.
Step 2: 4-Phospho-L-aspartate <=> L-Aspartate 4-semialdehyde. L-Aspartate 4-semialdehyde + Orthophosphate + NADP+ <=> 4-Phospho-L-aspartate + NADPH + H+ (R02291, EC 1.2.1.11). Catalysed by aspartate-semialdehyde dehydrogenase: Memar_1455.
Step 3: L-Aspartate 4-semialdehyde <=> (2S,4S)-4-Hydroxy-2,3,4,5-tetrahydrodipicolinate. L-Aspartate 4-semialdehyde + Pyruvate <=> (2S,4S)-4-Hydroxy-2,3,4,5-tetrahydrodipicolinate + H2O (R10147, EC 4.3.3.7). Catalysed by 4-hydroxy-tetrahydrodipicolinate synthase: Memar_1458.
Step 4: (2S,4S)-4-Hydroxy-2,3,4,5-tetrahydrodipicolinate <=> 2,3,4,5-Tetrahydrodipicolinate. 2,3,4,5-Tetrahydrodipicolinate + NAD+ + H2O <=> (2S,4S)-4-Hydroxy-2,3,4,5-tetrahydrodipicolinate + NADH + H+ (R04198, EC 1.17.1.8). Catalysed by 4-hydroxy-tetrahydrodipicolinate reductase: Memar_1457. Alternatively: 2,3,4,5-Tetrahydrodipicolinate + NADP+ + H2O <=> (2S,4S)-4-Hydroxy-2,3,4,5-tetrahydrodipicolinate + NADPH + H+ (R04199, EC 1.17.1.8). Catalysed by 4-hydroxy-tetrahydrodipicolinate reductase: Memar_1457.
Step 5: 2,3,4,5-Tetrahydrodipicolinate <=> LL-2,6-Diaminoheptanedioate. LL-2,6-Diaminoheptanedioate + 2-Oxoglutarate <=> 2,3,4,5-Tetrahydrodipicolinate + L-Glutamate + H2O (R07613, EC 2.6.1.83). Catalysed by LL-diaminopimelate aminotransferase: Memar_1915.
Step 6: LL-2,6-Diaminoheptanedioate <=> meso-2,6-Diaminoheptanedioate (R02735, EC 5.1.1.7). Catalysed by diaminopimelate epimerase: Memar_2160.
Step 7: meso-2,6-Diaminoheptanedioate <=> L-Lysine. meso-2,6-Diaminoheptanedioate <=> L-Lysine + CO2 (R00451, EC 4.1.1.20). Catalysed by diaminopimelate decarboxylase: Memar_1916.

Reaction sequence 6 (genes listed for only part of it):
Step 1: Acetyl-CoA <=> Acetoacetyl-CoA. 2 Acetyl-CoA <=> CoA + Acetoacetyl-CoA (R00238, EC 2.3.1.9). Catalysed by acetyl-CoA C-acetyltransferase: Memar_2362.
Step 2: Acetoacetyl-CoA + Acetyl-CoA <=> (S)-3-Hydroxy-3-methylglutaryl-CoA. (S)-3-Hydroxy-3-methylglutaryl-CoA + CoA <=> Acetyl-CoA + H2O + Acetoacetyl-CoA (R01978, EC 2.3.3.10). Catalysed by hydroxymethylglutaryl-CoA synthase: Memar_2361.
Step 3: (S)-3-Hydroxy-3-methylglutaryl-CoA <=> (R)-Mevalonate. (R)-Mevalonate + CoA + 2 NADP+ <=> (S)-3-Hydroxy-3-methylglutaryl-CoA + 2 NADPH + 2 H+ (R02082, EC 1.1.1.34). Catalysed by hydroxymethylglutaryl-CoA reductase (NADPH): Memar_2365.
Step 4: (R)-Mevalonate <=> (R)-5-Phosphomevalonate. ATP + (R)-Mevalonate <=> ADP + (R)-5-Phosphomevalonate (R02245, EC 2.7.1.36). Catalysed by mevalonate kinase: Memar_1812.
Step 5: (R)-5-Phosphomevalonate <=> trans-Anhydromevalonate 5-phosphate. (R)-5-Phosphomevalonate <=> trans-Anhydromevalonate 5-phosphate + H2O (R12894, EC 4.2.1.182). Catalysed by phosphomecalonate degydratase small subunit: Memar_1309; phosphomecalonate degydratase large subunit: Memar_2138.
Step 6: trans-Anhydromevalonate 5-phosphate <=> Isopentenyl phosphate. trans-Anhydromevalonate 5-phosphate <=> Isopentenyl phosphate + CO2 (R12895, EC 4.1.1.126). Catalysed by flavin prenyltransferase: Memar_2140; anhydromevalonate phosphate decarboxylase: Memar_2139.
Step 7: From the product of step 3: (R)-Mevalonate <=> (R)-Mevalonate 3-phosphate. Reaction R10779. No gene is listed for this step.
Step 8: (R)-Mevalonate 3-phosphate <=> (R)-Mevalonate 3,5-bisphosphate. Reaction R10780. No gene is listed for this step.
Step 9: (R)-Mevalonate 3,5-bisphosphate <=> Isopentenyl phosphate. Reaction R10781. No gene is listed for this step.
Step 10: Isopentenyl phosphate <=> Isopentenyl diphosphate. ATP + Isopentenyl phosphate <=> ADP + Isopentenyl diphosphate (R10093, EC 2.7.4.26). Catalysed by isopentenyl phosphate kinase: Memar_1813.
Step 11: Isopentenyl diphosphate <=> Dimethylallyl diphosphate (R01123, EC 5.3.3.2). Catalysed by isopentenyl-diphosphate Delta-isomerase: Memar_1814.

Reaction sequence 7:
Step 1: Acetyl-CoA <=> Pyruvate. 2 Reduced ferredoxin + Acetyl-CoA + CO2 + 2 H+ <=> 2 Oxidized ferredoxin + Pyruvate + CoA (R01196, EC 1.2.7.1, 1.2.7.11). Catalysed by pyruvate ferredoxin oxidoreductase alpha subunit: Memar_0709, Memar_2319; pyruvate ferredoxin oxidoreductase beta subunit: Memar_0710, Memar_2318; pyruvate ferredoxin oxidoreductase delta subunit: Memar_0708, Memar_2321; pyruvate ferredoxin oxidoreductase gamma subunit: Memar_0707, Memar_2320; 2-oxoglutarate/2-oxoacid ferredoxin oxidoreductase subunit alpha: Memar_0844, Memar_2031; 2-oxoglutarate/2-oxoacid ferredoxin oxidoreductase subunit beta: Memar_0843, Memar_2032.
Step 2: Pyruvate <=> Oxaloacetate. ATP + Pyruvate + HCO3- <=> ADP + Orthophosphate + Oxaloacetate (R00344, EC 6.4.1.1). Catalysed by pyruvate carboxylase subunit A: Memar_1642; pyruvate carboxylase subunit B: Memar_1643.
Step 3: Oxaloacetate <=> (S)-Malate. (S)-Malate + NAD+ <=> Oxaloacetate + NADH + H+ (R00342, EC 1.1.1.37). Catalysed by malate dehydrogenase: Memar_0797, Memar_2444.
Step 4: (S)-Malate <=> Fumarate. (S)-Malate <=> Fumarate + H2O (R01082, EC 4.2.1.2). Catalysed by fumarate hydratase subunit alpha: Memar_0847; fumarate hydratase subunit beta: Memar_0846.
Step 5: Fumarate <=> Succinate. Fumarate + Coenzyme M + Coenzyme B <=> Succinate + Coenzyme M 7-mercaptoheptanoylthreonine-phosphate heterodisulfide (R10660, EC 1.3.4.1). Catalysed by fumarate reductase (CoM/CoB) subunit A: Memar_0221; fumarate reductase (CoM/CoB) subunit B: Memar_0220.
Step 6: Succinate <=> Succinyl-CoA. ATP + Succinate + CoA <=> ADP + Orthophosphate + Succinyl-CoA (R00405, EC 6.2.1.5). Catalysed by succinyl-CoA synthetase alpha subunit: Memar_0840; succinyl-CoA synthetase beta subunit: Memar_0841.
Step 7: Succinyl-CoA <=> 2-Oxoglutarate. 2 Reduced ferredoxin + Succinyl-CoA + CO2 + 2 H+ <=> 2 Oxidized ferredoxin + 2-Oxoglutarate + CoA (R01197, EC 1.2.7.11, 1.2.7.3). Catalysed by 2-oxoglutarate/2-oxoacid ferredoxin oxidoreductase subunit alpha: Memar_0844, Memar_2031; 2-oxoglutarate/2-oxoacid ferredoxin oxidoreductase subunit beta: Memar_0843, Memar_2032; 2-oxoglutarate ferredoxin oxidoreductase subunit delta: Memar_0845; 2-oxoglutarate ferredoxin oxidoreductase subunit gamma: Memar_0842.

Reaction sequence 8:
Step 1: Chorismate <=> Anthranilate. Chorismate + Ammonia <=> Anthranilate + Pyruvate + H2O (R00985, EC 4.1.3.27). Catalysed by anthranilate synthase component I: Memar_0071; anthranilate synthase component II: Memar_0072. Alternatively: Chorismate + L-Glutamine <=> Anthranilate + Pyruvate + L-Glutamate (R00986, EC 4.1.3.27). Catalysed by anthranilate synthase component I: Memar_0071; anthranilate synthase component II: Memar_0072.
Step 2: Anthranilate <=> N-(5-Phospho-D-ribosyl)anthranilate. N-(5-Phospho-D-ribosyl)anthranilate + Diphosphate <=> Anthranilate + 5-Phospho-alpha-D-ribose 1-diphosphate (R01073, EC 2.4.2.18). Catalysed by anthranilate phosphoribosyltransferase: Memar_0073.
Step 3: N-(5-Phospho-D-ribosyl)anthranilate <=> 1-(2-Carboxyphenylamino)-1-deoxy-D-ribulose 5-phosphate (R03509, EC 5.3.1.24). Catalysed by phosphoribosylanthranilate isomerase: Memar_0075, Memar_2017.
Step 4: 1-(2-Carboxyphenylamino)-1-deoxy-D-ribulose 5-phosphate <=> Indoleglycerol phosphate. 1-(2-Carboxyphenylamino)-1-deoxy-D-ribulose 5-phosphate <=> Indoleglycerol phosphate + CO2 + H2O (R03508, EC 4.1.1.48). Catalysed by indole-3-glycerol phosphate synthase: Memar_0074.
Step 5: Indoleglycerol phosphate <=> L-Tryptophan. L-Serine + Indoleglycerol phosphate <=> L-Tryptophan + D-Glyceraldehyde 3-phosphate + H2O (R02722, EC 4.2.1.20). Catalysed by tryptophan synthase alpha chain: Memar_0077; tryptophan synthase beta chain: Memar_0076; tryptophan synthase beta chain: Memar_0070.

Reaction sequence 9:
Step 1: L-Glutamine <=> Carbamoyl phosphate. 2 ATP + L-Glutamine + HCO3- + H2O <=> 2 ADP + Orthophosphate + L-Glutamate + Carbamoyl phosphate (R00575, EC 6.3.5.5). Catalysed by carbamoyl-phosphate synthase large subunit: Memar_0990; carbamoyl-phosphate synthase small subunit: Memar_0989.
Step 2: Carbamoyl phosphate <=> N-Carbamoyl-L-aspartate. Carbamoyl phosphate + L-Aspartate <=> Orthophosphate + N-Carbamoyl-L-aspartate (R01397, EC 2.1.3.2). Catalysed by aspartate carbamoyltransferase catalytic subunit: Memar_1689; aspartate carbamoyltransferase regulatory subunit: Memar_1690.
Step 3: N-Carbamoyl-L-aspartate <=> (S)-Dihydroorotate. (S)-Dihydroorotate + H2O <=> N-Carbamoyl-L-aspartate (R01993, EC 3.5.2.3). Catalysed by dihydroorotase: Memar_1019.
Step 4: (S)-Dihydroorotate <=> Orotate. (S)-Dihydroorotate + NAD+ <=> Orotate + H+ + NADH (R01869, EC 1.3.1.14). Catalysed by dihydroorotate dehydrogenase electron transfer subunit: Memar_0795; dihydroorotate dehydrogenase (NAD+) catalytic subunit: Memar_0796.
Step 5: Orotate + 5-Phospho-alpha-D-ribose 1-diphosphate <=> Orotidine 5'-phosphate. Orotidine 5'-phosphate + Diphosphate <=> Orotate + 5-Phospho-alpha-D-ribose 1-diphosphate (R01870, EC 2.4.2.10). Catalysed by orotate phosphoribosyltransferase: Memar_1001.
Step 6: Orotidine 5'-phosphate <=> UMP. Orotidine 5'-phosphate <=> UMP + CO2 (R00965, EC 4.1.1.23). Catalysed by orotidine-5'-phosphate decarboxylase: Memar_2350.

Reaction sequence 10:
Step 1: 5-Amino-6-(1-D-ribitylamino)uracil <=> 5-Amino-5-(4-hydroxybenzyl)-6-(D-ribitylimino)-5,6-dihydrouracil. 5-Amino-6-(1-D-ribitylamino)uracil + L-Tyrosine + S-Adenosyl-L-methionine <=> 5-Amino-5-(4-hydroxybenzyl)-6-(D-ribitylimino)-5,6-dihydrouracil + Iminoglycine + L-Methionine + 5'-Deoxyadenosine (R12161, EC 2.5.1.147). Catalysed by 5-amino-6-(D-ribitylamino)uracil---L-tyrosine 4-hydroxyphenyl transferase: Memar_0047, Memar_0048.
Step 2: 5-Amino-5-(4-hydroxybenzyl)-6-(D-ribitylimino)-5,6-dihydrouracil <=> 7,8-Didemethyl-8-hydroxy-5-deazariboflavin. 5-Amino-5-(4-hydroxybenzyl)-6-(D-ribitylimino)-5,6-dihydrouracil + S-Adenosyl-L-methionine <=> 7,8-Didemethyl-8-hydroxy-5-deazariboflavin + Ammonia + L-Methionine + 5'-Deoxyadenosine (R12162, EC 4.3.1.32). Catalysed by 7,8-didemethyl-8-hydroxy-5-deazariboflavin synthase: Memar_1838.
Step 3: New starting compound: (2S)-2-Phospholactate <=> (2S)-Lactyl-2-diphospho-5'-guanosine. (2S)-2-Phospholactate + GTP <=> (2S)-Lactyl-2-diphospho-5'-guanosine + Diphosphate (R09397, EC 2.7.7.68). Catalysed by 2-phospho-L-lactate/phosphoenolpyruvate guanylyltransferase: Memar_1837.
Step 4: (2S)-Lactyl-2-diphospho-5'-guanosine + 7,8-Didemethyl-8-hydroxy-5-deazariboflavin <=> Coenzyme F420-0. 7,8-Didemethyl-8-hydroxy-5-deazariboflavin + (2S)-Lactyl-2-diphospho-5'-guanosine <=> Coenzyme F420-0 + GMP (R09398, EC 2.7.8.28). Catalysed by LPPG:FO 2-phospho-L-lactate transferase: Memar_2144, Memar_2145.
Step 5: Coenzyme F420-0 <=> Coenzyme F420-1. Coenzyme F420-0 + GTP + L-Glutamate <=> Coenzyme F420-1 + GDP + Orthophosphate (R09399, EC 6.3.2.31). Catalysed by coenzyme F420-0:L-glutamate ligase / coenzyme F420-1:gamma-L-glutamate ligase: Memar_1194.
Step 6: Coenzyme F420-1 <=> Coenzyme F420. Coenzyme F420-1 + GTP + L-Glutamate <=> Coenzyme F420 + GDP + Orthophosphate (R09400, EC 6.3.2.34). Catalysed by coenzyme F420-0:L-glutamate ligase / coenzyme F420-1:gamma-L-glutamate ligase: Memar_1194.

Reaction sequence 11 (genes listed for only part of it):
Step 1: Uridine <=> alpha-D-Ribose 1-phosphate. Reaction R01876. No gene is listed for this step.
Step 2: New starting compound: Guanosine <=> alpha-D-Ribose 1-phosphate. Reaction R02147. No gene is listed for this step.
Step 3: alpha-D-Ribose 1-phosphate <=> D-Ribose 1,5-bisphosphate. Reaction R11535 or R13089. No gene is listed for this step.
Step 4: New starting compound: AMP <=> D-Ribose 1,5-bisphosphate. AMP + Orthophosphate <=> Adenine + D-Ribose 1,5-bisphosphate (R10836, EC 2.4.2.57). Catalysed by AMP phosphorylase: Memar_0551.
Step 5: New starting compound: CMP <=> D-Ribose 1,5-bisphosphate. CMP + Orthophosphate <=> Cytosine + D-Ribose 1,5-bisphosphate (R10837, EC 2.4.2.57). Catalysed by AMP phosphorylase: Memar_0551.
Step 6: New starting compound: UMP <=> D-Ribose 1,5-bisphosphate. UMP + Orthophosphate <=> Uracil + D-Ribose 1,5-bisphosphate (R10838, EC 2.4.2.57). Catalysed by AMP phosphorylase: Memar_0551.
Step 7: D-Ribose 1,5-bisphosphate <=> D-Ribulose 1,5-bisphosphate (R10555, EC 5.3.1.29). Catalysed by ribose 1,5-bisphosphate isomerase: Memar_2067.
Step 8: D-Ribulose 1,5-bisphosphate <=> 3-Phospho-D-glycerate. D-Ribulose 1,5-bisphosphate + Oxygen <=> 3-Phospho-D-glycerate + 2-Phosphoglycolate (R03140, EC 4.1.1.39). Catalysed by ribulose-bisphosphate carboxylase large chain: Memar_1325.
Step 9: From the product of step 7: D-Ribulose 1,5-bisphosphate <=> D-Ribulose 1-phosphate. Reaction R13090. No gene is listed for this step.
Step 10: D-Ribulose 1-phosphate <=> Glycerone phosphate. D-Ribulose 1-phosphate <=> Glycerone phosphate + Glycolaldehyde (R12696, EC 4.1.2.17). Catalysed by L-fuculose-phosphate aldolase: Memar_1661.

Reaction sequence 12:
Step 1: Lycopene <=> Dihydroisopentenyldehydrorhodopin. Dimethylallyl diphosphate + Lycopene + H2O <=> Dihydroisopentenyldehydrorhodopin + Diphosphate (R12285, EC 2.5.1.150). Catalysed by lycopene elongase/hydratase (dihydrobisanhydrobacterioruberin-forming): Memar_0118.
Step 2: Dihydroisopentenyldehydrorhodopin <=> Isopentenyldehydrorhodopin. Dihydroisopentenyldehydrorhodopin + Acceptor <=> Isopentenyldehydrorhodopin + Reduced acceptor (R12708, EC 1.3.99.37). Catalysed by 1-hydroxy-2-isopentenylcarotenoid 3,4-desaturase: Memar_0116.
Step 3: Isopentenyldehydrorhodopin <=> Dihydrobisanhydrobacterioruberin. Dimethylallyl diphosphate + Isopentenyldehydrorhodopin + H2O <=> Dihydrobisanhydrobacterioruberin + Diphosphate (R12286, EC 2.5.1.150). Catalysed by lycopene elongase/hydratase (dihydrobisanhydrobacterioruberin-forming): Memar_0118.
Step 4: Dihydrobisanhydrobacterioruberin <=> Bisanhydrobacterioruberin. Dihydrobisanhydrobacterioruberin + Acceptor <=> Bisanhydrobacterioruberin + Reduced acceptor (R12709, EC 1.3.99.37). Catalysed by 1-hydroxy-2-isopentenylcarotenoid 3,4-desaturase: Memar_0116.
Step 5: Bisanhydrobacterioruberin <=> Monoanhydrobacterioruberin. Monoanhydrobacterioruberin <=> Bisanhydrobacterioruberin + H2O (R12712, EC 4.2.1.161). Catalysed by bisanhydrobacterioruberin hydratase: Memar_0115.
Step 6: Monoanhydrobacterioruberin <=> Bacterioruberin. Bacterioruberin <=> Monoanhydrobacterioruberin + H2O (R12711, EC 4.2.1.161). Catalysed by bisanhydrobacterioruberin hydratase: Memar_0115.

Reaction sequence 13:
Step 1: L-Glutamate <=> N-Acetyl-L-glutamate. Acetyl-CoA + L-Glutamate <=> CoA + N-Acetyl-L-glutamate (R00259, EC 2.3.1.1). Catalysed by glutamate N-acetyltransferase / amino-acid N-acetyltransferase: Memar_0153.
Step 2: N-Acetyl-L-glutamate <=> N-Acetyl-L-glutamate 5-phosphate. ATP + N-Acetyl-L-glutamate <=> ADP + N-Acetyl-L-glutamate 5-phosphate (R02649, EC 2.7.2.8). Catalysed by acetylglutamate kinase: Memar_0154.
Step 3: N-Acetyl-L-glutamate 5-phosphate <=> N-Acetyl-L-glutamate 5-semialdehyde. N-Acetyl-L-glutamate 5-semialdehyde + Orthophosphate + NADP+ <=> N-Acetyl-L-glutamate 5-phosphate + NADPH + H+ (R03443, EC 1.2.1.38). Catalysed by N-acetyl-gamma-glutamyl-phosphate reductase: Memar_0151.
Step 4: N-Acetyl-L-glutamate 5-semialdehyde <=> N-Acetylornithine. N-Acetylornithine + 2-Oxoglutarate <=> N-Acetyl-L-glutamate 5-semialdehyde + L-Glutamate (R02283, EC 2.6.1.11). Catalysed by acetylornithine/N-succinyldiaminopimelate aminotransferase: Memar_1901.
Step 5: N-Acetylornithine <=> L-Ornithine. N-Acetylornithine + L-Glutamate <=> L-Ornithine + N-Acetyl-L-glutamate (R02282, EC 2.3.1.35). Catalysed by glutamate N-acetyltransferase / amino-acid N-acetyltransferase: Memar_0153.

Reaction sequence 14:
Step 1: UMP <=> UDP. ATP + UMP <=> ADP + UDP (R00158, EC 2.7.4.22). Catalysed by uridylate kinase: Memar_1036.
Step 2: UDP <=> UTP. ATP + UDP <=> ADP + UTP (R00156, EC 2.7.4.6). Catalysed by nucleoside-diphosphate kinase: Memar_0718.
Step 3: UTP <=> CTP. ATP + UTP + Ammonia <=> ADP + Orthophosphate + CTP (R00571, EC 6.3.4.2). Catalysed by CTP synthase: Memar_1899. Alternatively: ATP + UTP + L-Glutamine + H2O <=> ADP + Orthophosphate + CTP + L-Glutamate (R00573, EC 6.3.4.2). Catalysed by CTP synthase: Memar_1899.
Step 4: CTP <=> CDP. ATP + CDP <=> ADP + CTP (R00570, EC 2.7.4.6). Catalysed by nucleoside-diphosphate kinase: Memar_0718.

Reaction sequence 15:
Step 1: GTP <=> (8S)-3',8-Cyclo-7,8-dihydroguanosine 5'-triphosphate. GTP + S-Adenosyl-L-methionine + Reduced acceptor <=> (8S)-3',8-Cyclo-7,8-dihydroguanosine 5'-triphosphate + 5'-Deoxyadenosine + L-Methionine + Acceptor (R09394, EC 4.1.99.22). Catalysed by GTP 3',8-cyclase: Memar_1465.
Step 2: (8S)-3',8-Cyclo-7,8-dihydroguanosine 5'-triphosphate <=> Precursor Z. (8S)-3',8-Cyclo-7,8-dihydroguanosine 5'-triphosphate + H2O <=> Precursor Z + Diphosphate (R11372, EC 4.6.1.17). Catalysed by cyclic pyranopterin monophosphate synthase: Memar_1682.
Step 3: Precursor Z <=> Molybdopterin. Precursor Z + 2 Thiocarboxy-[sulfur-carrier protein] <=> Molybdopterin + 2 Sulfur-carrier protein (R09395, EC 2.8.1.12). Catalysed by molybdopterin synthase catalytic subunit: Memar_0756, Memar_1334.
Step 4: Molybdopterin <=> Adenylated molybdopterin. ATP + Molybdopterin <=> Diphosphate + Adenylated molybdopterin (R09726, EC 2.7.7.75). Catalysed by molybdopterin adenylyltransferase: Memar_2503.
Step 5: Adenylated molybdopterin <=> Molybdoenzyme molybdenum cofactor. Adenylated molybdopterin + Molybdate <=> Molybdoenzyme molybdenum cofactor + AMP + H2O (R09735, EC 2.10.1.1). Catalysed by molybdopterin molybdotransferase: Memar_0369, Memar_0405, Memar_0406, Memar_1048.

Reaction sequence 16 (genes listed for only part of it):
Step 1: Glycine + NAD+ <=> ADP-5-ethyl-4-methylthiazole-2-carboxylate. NAD+ + Glycine + Hydrogen sulfide <=> Nicotinamide + ADP-5-ethyl-4-methylthiazole-2-carboxylate + 3 H2O (R12026, EC 2.4.2.59). Catalysed by sulfide-dependent adenosine diphosphate thiazole synthase: Memar_2251.
Step 2: ADP-5-ethyl-4-methylthiazole-2-carboxylate <=> 2-(2-Carboxy-4-methylthiazol-5-yl)ethyl phosphate. Reaction R10711. No gene is listed for this step.
Step 3: New starting compound: Aminoimidazole ribotide <=> 4-Amino-2-methyl-5-(phosphooxymethyl)pyrimidine. Aminoimidazole ribotide + S-Adenosyl-L-methionine <=> 4-Amino-2-methyl-5-(phosphooxymethyl)pyrimidine + 5'-Deoxyadenosine + L-Methionine + Formate + CO (R03472, EC 4.1.99.17). Catalysed by phosphomethylpyrimidine synthase: Memar_0053.
Step 4: 4-Amino-2-methyl-5-(phosphooxymethyl)pyrimidine <=> 4-Amino-5-hydroxymethyl-2-methylpyrimidine diphosphate. ATP + 4-Amino-2-methyl-5-(phosphooxymethyl)pyrimidine <=> ADP + 4-Amino-5-hydroxymethyl-2-methylpyrimidine diphosphate (R04509, EC 2.7.4.7). Catalysed by hydroxymethylpyrimidine/phosphomethylpyrimidine kinase: Memar_1226.
Step 5: 4-Amino-5-hydroxymethyl-2-methylpyrimidine diphosphate + 2-(2-Carboxy-4-methylthiazol-5-yl)ethyl phosphate <=> Thiamin monophosphate. 4-Amino-5-hydroxymethyl-2-methylpyrimidine diphosphate + 2-(2-Carboxy-4-methylthiazol-5-yl)ethyl phosphate <=> Thiamin monophosphate + Diphosphate + CO2 (R10712, EC 2.5.1.3). Catalysed by thiamine-phosphate pyrophosphorylase: Memar_0261; thiamine-phosphate diphosphorylase: Memar_1460.
Step 6: Thiamin monophosphate <=> Thiamin diphosphate. ATP + Thiamin monophosphate <=> ADP + Thiamin diphosphate (R00617, EC 2.7.4.16). Catalysed by thiamine-monophosphate kinase: Memar_0480.

The pathway described above: Metabolic pathways - Methanoculleus marisnigri
KEGG pathway mem01100
Class: Pathway map
